One subsystem of Eubacterium_hallii_DSM_3353_SEED_model (Waschina/gapseqEval), a genome-scale metabolic model of Anaerobutyricum hallii DSM 3353: 7 reactions and 7 genes.
The model file names no subsystems; reactions are grouped by the subsystem or pathway that their identifiers have in BiGG, VMH, KEGG or MetaCyc, so a group may be only a fragment of its pathway.

1. ethanolamine ammonia lyase acetaldehyde forming, EC 4.3.1.7
   Aminoethanol → NH3 + Acetaldehyde  (cytosol_0)
   Genes: fig|411469.11.peg.1769

2. sn-Glycerol-3-phosphate:NADP+ 2-oxidoreductase, EC 1.1.1.94
   NADP + Glycerol-3-phosphate ⇌ NADPH + H+ + Glycerone-phosphate  (cytosol_0)
   Genes: fig|411469.11.peg.949 or fig|411469.11.peg.949

3. sn-Glycerol-3-phosphate:NAD+ 2-oxidoreductase, EC 1.1.1.8, 1.1.1.94
   NAD + Glycerol-3-phosphate ⇌ NADH + H+ + Glycerone-phosphate  (cytosol_0)
   Genes: fig|411469.11.peg.949 or fig|411469.11.peg.949

4. Acyl-CoA:glycerone-phosphate O-acyltransferase, EC 2.3.1.42
   Glycerone-phosphate + Acyl-CoA ⇌ CoA + Acylglycerone phosphate  (cytosol_0)
   Genes: fig|411469.11.peg.962

5. sn-Glycerol-3-phosphate:(acceptor) 2-oxidoreductase, EC 1.1.5.3, 1.1.99.5
   FAD + H+ + Glycerol-3-phosphate ⇌ Glycerone-phosphate + FADH2  (cytosol_0)
   Genes: fig|411469.11.peg.3113 or fig|411469.11.peg.2694 or fig|411469.11.peg.1583

6. CTP:ethanolamine-phosphate cytidylyltransferase, EC 2.7.7.14
   CTP + Phosphoethanolamine ⇌ PPi + CDPethanolamine  (cytosol_0)
   Genes: fig|411469.11.peg.3131

7. CDPglycerol phosphoglycerohydrolase, EC 3.6.1.16
   2 H+ + CMP + Glycerol-3-phosphate → CDPglycerol + H2O  (cytosol_0)
   Genes: unknown gene

Genes: fig|411469.11.peg.1769, fig|411469.11.peg.949, fig|411469.11.peg.3131, fig|411469.11.peg.962, fig|411469.11.peg.3113, fig|411469.11.peg.2694, fig|411469.11.peg.1583

Subsystem: Glycerophospholipid metabolism